De Novo Triacylglycerol Biosynthesis TG(18:0/22:2(13Z,16Z)/14:1(9Z)) (PW154083)

Organism: Bos taurus
Category: Metabolic
Propagated by homology from PW019526

Reactions among these elements:
1. Dihydroxyacetone phosphate + NADH => Glycerol 3-phosphate + NAD; enzyme: Glycerol-3-phosphate dehydrogenase [NAD(+)], cytoplasmic (GPD1)
2. Stearoyl-CoA + Glycerol 3-phosphate => Coenzyme A + LysoPA(18:0/0:0); enzyme: Glycerol-3-phosphate acyltransferase (GNPAT), glycerol-3-phosphate acyltransferase
3. LysoPA(18:0/0:0) + Docosadienoyl-CoA => Coenzyme A + PA(18:0/22:2(13Z,16Z)); enzyme: 1-Acyl-sn-glycerol-3-phosphate acyltransferase (AGPAT1)
4. PA(18:0/22:2(13Z,16Z)) + Water => DG(18:0/22:2(13Z,16Z)/0:0) + Phosphate; enzyme: Phosphatidate phosphatase
5. DG(18:0/22:2(13Z,16Z)/0:0) + Myristoleoyl-CoA => TG(18:0/22:2(13Z,16Z)/14:1(9Z)) + Coenzyme A; enzyme: Diacylglycerol O-acyltransferase

Proteins:
Glycerol-3-phosphate dehydrogenase [NAD(+)], cytoplasmic (GPD1, Q5EA88)

Metabolites:
Coenzyme A; DG(18:0/22:2(13Z,16Z)/0:0); Dihydroxyacetone phosphate; Docosadienoyl-CoA; Glycerol 3-phosphate; Hydrogen Ion; LysoPA(18:0/0:0); Myristoleoyl-CoA; NAD; NADH; PA(18:0/22:2(13Z,16Z)); Phosphate; Stearoyl-CoA; TG(18:0/22:2(13Z,16Z)/14:1(9Z)); Water

Summary:
A triglyceride (TG, triacylglycerol, TAG, or triacylglyceride) is an ester derived from glycerol and three fatty acids. Triglycerides are the main constituents of body fat in humans and other animals, as well as vegetable fat. They are also present in the blood to enable the bidirectional transference of adipose fat and blood glucose from the liver, and are a major component of human skin oils. (Wikipedia) De novo biosynthesis of triglycerides is also known as the phosphatidic acid pathway, and it is mainly associated with the liver and adipose tissue. All membrane-localized enzymes are coloured dark green in the image. First, dihydroxyacetone phosphate (or glycerone phosphate) from glycolysis is used by the cytosolic enzyme glycerol-3-phosphate dehydrogenase [NAD(+)] to synthesize sn-glycerol 3-phosphate. Second, the mitochondrial outer membrane enzyme glycerol-3-phosphate acyltransferase esterifies an acyl-group to the sn-1 position of sn-glycerol 3-phosphate to form 1-acyl-sn-glycerol 3-phosphate (lysophosphatidic acid or LPA). The next three steps are localized to the endoplasmic reticulum membrane. The enzyme 1-acyl-sn-glycerol-3-phosphate acyltransferase converts LPA into phosphatidic acid (1,2-diacyl-sn-glycerol 3-phosphate) by esterifying an acyl-group to the sn-2 position of the glycerol backbone. Next, magnesium-dependent phosphatidate phosphatase catalyzes the conversion of phosphatidic acid into diacylglycerol. Last, the enzyme diacylglycerol O-acyltransferase synthesizes triacylglycerol from diacylglycerol and a fatty acyl-CoA.